AGORA2 Ureaplasma urealyticum serovar 9 str ATCC 33175: Purine catabolism
Organism: Ureaplasma urealyticum serovar 9 str ATCC 33175
8 reactions and 4 genes.

reaction | equation | compartment | EC | gene rule | PMID
PNSDOPRT: Purine nucleoside:orthophosphate ribosyltransferase | Nebularine + phosphate <=> Purine + alpha-D-Ribose 1-phosphate | cytosol | - | WP_004026174.1 | -
PUNP3: Purine-Nucleoside Phosphorylase (Guanosine) | Guanosine + phosphate <=> Guanine + alpha-D-Ribose 1-phosphate | cytosol | 2.4.2.1, 2.4.2.15 | UUR9_RS01590 or WP_004026174.1 | -
PUNP4: Purine-Nucleoside Phosphorylase (Deoxyguanosine) | Deoxyguanosine + phosphate <=> 2-Deoxy-D-ribose 1-phosphate + Guanine | cytosol | 2.4.2.1, 2.4.2.4 | UUR9_RS01590 or WP_004026174.1 | -
PUNP2: Purine-Nucleoside Phosphorylase (Deoxyadenosine) | 2-deoxyadenosine + phosphate <=> 2-Deoxy-D-ribose 1-phosphate + Adenine | cytosol | 2.4.2.1 | UUR9_RS01590 or WP_004026174.1 | -
PUNP6: Purine-Nucleoside Phosphorylase (Deoxyinosine) | Deoxyinosine + phosphate <=> 2-Deoxy-D-ribose 1-phosphate + Hypoxanthine | cytosol | 2.4.2.1, 2.4.2.4 | UUR9_RS01590 or WP_004026174.1 | -
PUNP5: Purine-Nucleoside Phosphorylase (Inosine) | Inosine + phosphate <=> Hypoxanthine + alpha-D-Ribose 1-phosphate | cytosol | 2.4.2.1, 2.4.2.15 | UUR9_RS01590 or WP_004026174.1 | -
URNRT: Urate-3-ribonucleoside:orthophosphate D-ribosyltransferase | phosphate + Urate-3-ribonucleoside <=> alpha-D-Ribose 1-phosphate + Urate | cytosol | - | UUR9_RS02825 | -
XPPTr: Xanthine phosphoribosyltransferase, reversible | Diphosphate + Xanthosine 5-phosphate <=> 5-Phospho-alpha-D-ribose 1-diphosphate + Xanthine | cytosol | 2.4.2.22, 2.4.2.8 | UUR9_RS00065 | -

Genes: WP_004026174.1, UUR9_RS01590, UUR9_RS02825, UUR9_RS00065